One subsystem of Arnold2014_WT_Cntl_Loopless_tpt1 (HAHerrmann/FluxSamplingCol0Fum2), a genome-scale metabolic model of Arabidopsis thaliana: 7 reactions and 11 genes.

1. Asp-SeA dehydrogenase, EC 1.2.1.11
   NADPH + H+, proton + Aspartyl-4-phosphate => Orthophosphate + Aspartate 4-semialdehyde + NADP+  (chloroplast)
   Genes: 2*(AT1G14810)

2. DHD synthase, EC 4.2.1.52
   Pyruvate + Aspartate 4-semialdehyde => 2,3-Dihydrodipicolinate + H+, proton + 2 H2O, water  (chloroplast)
   Genes: DHDPS2 [AT2G45440] or DHDPS1 [AT3G60880] Closed in the default model.

3. DHD reductase, EC 1.3.1.26, 1.17.1.8
   NADH + 2,3-Dihydrodipicolinate + H+, proton => 2,3,4,5-Tetrahydrodipicolinate + NAD+  (chloroplast)
   Genes: CRR1 [AT5G52100] or AT3G59890 or AT2G44040

4. DAP aminotransferase, EC 2.6.1.83
   2,3,4,5-Tetrahydrodipicolinate + H+, proton + Glutamate + H2O, water => Diaminopimelate + alpha-Ketoglutarate, 2-Oxoglutarate  (chloroplast)
   Genes: 2*(AGD2 [AT4G33680]) Closed in the default model.

5. DAP epimerase, EC 5.1.1.7
   Diaminopimelate => meso-Diaminopimelate  (chloroplast)
   Genes: AT3G53580 Closed in the default model.

6. DAP decarboxylase, EC 4.1.1.20
   meso-Diaminopimelate + H+, proton => CO2, carbon dioxide + Lysine  (chloroplast)
   Genes: AT3G14390 or AT5G11880 Closed in the default model.

7. DHD reductase, EC 1.3.1.26, 1.17.1.8
   2,3-Dihydrodipicolinate + NADPH + H+, proton => 2,3,4,5-Tetrahydrodipicolinate + NADP+  (chloroplast)
   Genes: CRR1 [AT5G52100] or AT3G59890 or AT2G44040

Subsystem: lysine synthesis